One subsystem of completeGapfilledEcoliModel (Tjmoutinho/CANYUNs), a genome-scale metabolic model of an organism or community that the file does not name: 35 reactions and 38 genes.
The model file names no subsystems; reactions are grouped by the subsystem or pathway that their identifiers have in BiGG, VMH, KEGG or MetaCyc, so a group may be only a fragment of its pathway.

1. D-alanine-D-alanine dipeptidase, EC 3.4.13.22
   D-Alanyl-D-alanine + H2O → 2 D-Alanine  (cytosol)
   Genes: fig_511145_12_peg_1555_b1488_VBIEscCol129921_1555_

2. Murein D,D-endopeptidase (murein3px4p) (periplasm)
   H2O + Two disacharide linked murein units, tripeptide crosslinked tetrapeptide (A2pm->D-ala) (middle of chain) → Two linked disacharide tetrapeptide and tripeptide murein units (uncrosslinked, middle of chain)  (periplasm)
   Genes: fig_511145_12_peg_2215_b2134_VBIEscCol129921_2215_ or fig_511145_12_peg_2424_b2328_VBIEscCol129921_2424_ or fig_511145_12_peg_3275_b3182_VBIEscCol129921_3275_

3. Murein lytic transglycosylase (murein4p3p) (periplasm)
   Two linked disacharide tetrapeptide and tripeptide murein units (uncrosslinked, middle of chain) → N-Acetyl-D-glucosamine(anhydrous)N-Acetylmuramyl-tripeptide + N-Acetyl-D-glucosamine(anhydrous)N-Acetylmuramyl-tetrapeptide  (periplasm)
   Genes: fig_511145_12_peg_1239_b1193_VBIEscCol129921_1239_ or fig_511145_12_peg_213_b0211_VBIEscCol129921_0213_ or fig_511145_12_peg_2660_b2558_VBIEscCol129921_2660_ or fig_511145_12_peg_2792_b2701_VBIEscCol129921_2792_ or fig_511145_12_peg_2914_b2813_VBIEscCol129921_2914_ or fig_511145_12_peg_3058_b2963_VBIEscCol129921_3058_ or fig_511145_12_peg_4541_b4392_VBIEscCol129921_4541_

4. N-Acetyl-D-glucosamine(anhydrous)N-Acetylmuramyl-tripeptide amidase (periplasm)
   N-Acetyl-D-glucosamine(anhydrous)N-Acetylmuramyl-tripeptide + H2O → L-alanine-D-glutamate-meso-2,6-diaminoheptanedioate + N-Acetyl-D-glucosamine(anhydrous)N-Acetylmuramic acid  (periplasm)
   Genes: fig_511145_12_peg_2530_b2435_VBIEscCol129921_2530_ or fig_511145_12_peg_2915_b2817_VBIEscCol129921_2915_ or fig_511145_12_peg_4300_b4169_VBIEscCol129921_4300_

5. Tripeptide (LalaDgluMdap) transport via ABC system (periplasm)
   L-alanine-D-glutamate-meso-2,6-diaminoheptanedioate [periplasm] + ATP [cytosol] + H2O [cytosol] → L-alanine-D-glutamate-meso-2,6-diaminoheptanedioate [cytosol] + ADP [cytosol] + H+ [cytosol] + Phosphate [cytosol]
   Genes: (fig_511145_12_peg_1294_b1244_VBIEscCol129921_1294_ and fig_511145_12_peg_1295_b1245_VBIEscCol129921_1295_ and fig_511145_12_peg_1296_b1246_VBIEscCol129921_1296_ and fig_511145_12_peg_1297_b1247_VBIEscCol129921_1297_) or (fig_511145_12_peg_1294_b1244_VBIEscCol129921_1294_ and fig_511145_12_peg_1295_b1245_VBIEscCol129921_1295_ and fig_511145_12_peg_1296_b1246_VBIEscCol129921_1296_ and fig_511145_12_peg_1297_b1247_VBIEscCol129921_1297_ and fig_511145_12_peg_1387_b1329_VBIEscCol129921_1387_)

6. L-alanyl-gamma-D-glutamyl-meso-diaminopimelate hydrolase
   L-alanine-D-glutamate-meso-2,6-diaminoheptanedioate + H2O → Meso-2,6-Diaminoheptanedioate + L-alanine-D-glutamate  (cytosol)
   Genes: fig_511145_12_peg_1383_b1326_VBIEscCol129921_1383_

7. L-alanyl-gamma-glutamate epimerase, EC 5.1.1.20
   L-alanine-D-glutamate ⇌ L-alanine-L-glutamate  (cytosol)
   Genes: fig_511145_12_peg_1382_b1325_VBIEscCol129921_1382_

8. L-alanyl-gamma-L-glutamate peptidase, EC 3.4.13.18
   L-alanine-L-glutamate + H2O → L-Alanine + L-Glutamate  (cytosol)
   Genes: fig_511145_12_peg_239_b0237_VBIEscCol129921_0239_

9. UDP-N-acetylmuramate:L-alanyl-gamma-D-glutamyl-meso-diaminopimelate ligase
   L-alanine-D-glutamate-meso-2,6-diaminoheptanedioate + ATP + UDP-N-acetylmuramate → ADP + H+ + Phosphate + UDP-N-acetylmuramoyl-L-alanyl-D-gamma-glutamyl-meso-2,6-diaminopimelate  (cytosol)
   Genes: fig_511145_12_peg_4364_b4233_VBIEscCol129921_4364_

10. GlcNAc-anhMurNAc transport in via proton symport (periplasm)
   N-Acetyl-D-glucosamine(anhydrous)N-Acetylmuramic acid [periplasm] + H+ [periplasm] → N-Acetyl-D-glucosamine(anhydrous)N-Acetylmuramic acid [cytosol] + H+ [cytosol]
   Genes: fig_511145_12_peg_450_b0433_VBIEscCol129921_0450_

11. N-Acetyl-D-glucosamine(anhydrous)N-Acetylmuramyl beta -1,4-N-acetylglucosaminidase
   N-Acetyl-D-glucosamine(anhydrous)N-Acetylmuramic acid + H2O → N-Acetyl-D-glucosamine + 1,6-anhydrous-N-Acetylmuramate  (cytosol)
   Genes: fig_511145_12_peg_1151_b1107_VBIEscCol129921_1151_

12. N-acetylglucosamine kinase, EC 2.7.1.59
   N-Acetyl-D-glucosamine + ATP → N-Acetyl-D-glucosamine 6-phosphate + ADP + H+  (cytosol)
   Genes: fig_511145_12_peg_1165_b1119_VBIEscCol129921_1165_ or fig_511145_12_peg_1168_b1122_VBIEscCol129921_1168_

13. 1,6-anhydrous-N-Acetylmuramate kinase
   1,6-anhydrous-N-Acetylmuramate + ATP + H2O → N-acetylmuramate 6-phosphate + ADP + H+  (cytosol)
   Genes: fig_511145_12_peg_1711_b1640_VBIEscCol129921_1711_

14. GlcNAc-anhMurNAc tripeptide transport in via proton symport (periplasm)
   N-Acetyl-D-glucosamine(anhydrous)N-Acetylmuramyl-tripeptide [periplasm] + H+ [periplasm] → N-Acetyl-D-glucosamine(anhydrous)N-Acetylmuramyl-tripeptide [cytosol] + H+ [cytosol]
   Genes: fig_511145_12_peg_450_b0433_VBIEscCol129921_0450_

15. N-Acetyl-D-glucosamine(anhydrous)N-Acetylmuramyl-tripeptide amidase
   N-Acetyl-D-glucosamine(anhydrous)N-Acetylmuramyl-tripeptide + H2O → L-alanine-D-glutamate-meso-2,6-diaminoheptanedioate + N-Acetyl-D-glucosamine(anhydrous)N-Acetylmuramic acid  (cytosol)
   Genes: fig_511145_12_peg_112_b0110_VBIEscCol129921_0112_ or fig_511145_12_peg_896_b0867_VBIEscCol129921_0896_

16. N-Acetyl-D-glucosamine(anhydrous)N-Acetylmuramyl-tripeptide beta -1,4-N-acetylglucosaminidase
   N-Acetyl-D-glucosamine(anhydrous)N-Acetylmuramyl-tripeptide + H2O → N-Acetyl-D-glucosamine + 1,6-anhydrous-N-Acetylmuramyl-tripeptide  (cytosol)
   Genes: fig_511145_12_peg_1151_b1107_VBIEscCol129921_1151_

17. Anhydrous-N-Acetylmuramyl-tripeptide amidase
   1,6-anhydrous-N-Acetylmuramyl-tripeptide + H2O → L-alanine-D-glutamate-meso-2,6-diaminoheptanedioate + 1,6-anhydrous-N-Acetylmuramate  (cytosol)
   Genes: fig_511145_12_peg_112_b0110_VBIEscCol129921_0112_ or fig_511145_12_peg_896_b0867_VBIEscCol129921_0896_

18. N-Acetyl-D-glucosamine(anhydrous)N-Acetylmuramyl-tetrapeptide amidase (periplasm)
   N-Acetyl-D-glucosamine(anhydrous)N-Acetylmuramyl-tetrapeptide + H2O → L-alanine-D-glutamate-meso-2,6-diaminoheptanedioate-D-alanine + N-Acetyl-D-glucosamine(anhydrous)N-Acetylmuramic acid  (periplasm)
   Genes: fig_511145_12_peg_2530_b2435_VBIEscCol129921_2530_ or fig_511145_12_peg_2915_b2817_VBIEscCol129921_2915_ or fig_511145_12_peg_4300_b4169_VBIEscCol129921_4300_

19. Tetrapeptide (LalaDgluMdapDala) transport via ABC system (periplasm)
   L-alanine-D-glutamate-meso-2,6-diaminoheptanedioate-D-alanine [periplasm] + ATP [cytosol] + H2O [cytosol] → L-alanine-D-glutamate-meso-2,6-diaminoheptanedioate-D-alanine [cytosol] + ADP [cytosol] + H+ [cytosol] + Phosphate [cytosol]
   Genes: (fig_511145_12_peg_1294_b1244_VBIEscCol129921_1294_ and fig_511145_12_peg_1295_b1245_VBIEscCol129921_1295_ and fig_511145_12_peg_1296_b1246_VBIEscCol129921_1296_ and fig_511145_12_peg_1297_b1247_VBIEscCol129921_1297_) or (fig_511145_12_peg_1293_b1243_VBIEscCol129921_1293_ and fig_511145_12_peg_1294_b1244_VBIEscCol129921_1294_ and fig_511145_12_peg_1295_b1245_VBIEscCol129921_1295_ and fig_511145_12_peg_1296_b1246_VBIEscCol129921_1296_ and fig_511145_12_peg_1297_b1247_VBIEscCol129921_1297_) or (fig_511145_12_peg_1294_b1244_VBIEscCol129921_1294_ and fig_511145_12_peg_1295_b1245_VBIEscCol129921_1295_ and fig_511145_12_peg_1296_b1246_VBIEscCol129921_1296_ and fig_511145_12_peg_1297_b1247_VBIEscCol129921_1297_ and fig_511145_12_peg_3114_b3020_VBIEscCol129921_3114_)

20. Tetrapeptide L,D-carboxypeptidase
   L-alanine-D-glutamate-meso-2,6-diaminoheptanedioate-D-alanine + H2O → L-alanine-D-glutamate-meso-2,6-diaminoheptanedioate + D-Alanine  (cytosol)
   Genes: fig_511145_12_peg_1238_b1192_VBIEscCol129921_1238_

21. UDP-N-acetylmuramate:L-alanyl-gamma-D-glutamyl-meso-diaminopimelate-D-alanine ligase
   L-alanine-D-glutamate-meso-2,6-diaminoheptanedioate-D-alanine + ATP + UDP-N-acetylmuramate → ADP + H+ + Phosphate + UDP-N-acetylmuramoyl-L-alanyl-D-gamma-glutamyl-meso-2,6-diaminopimelate-D-alanine  (cytosol)
   Genes: fig_511145_12_peg_4364_b4233_VBIEscCol129921_4364_

22. UDP-N-acetylmuramoyl-L-alanyl-D-gamma-glutamyl-meso-2,6-diaminopimelate-D-alanine L,D-carboxypeptidase
   H2O + UDP-N-acetylmuramoyl-L-alanyl-D-gamma-glutamyl-meso-2,6-diaminopimelate-D-alanine → D-Alanine + UDP-N-acetylmuramoyl-L-alanyl-D-gamma-glutamyl-meso-2,6-diaminopimelate  (cytosol)
   Genes: fig_511145_12_peg_1238_b1192_VBIEscCol129921_1238_

23. GlcNAc-anhMurNAc tetrapeptide transport in via proton symport (periplasm)
   N-Acetyl-D-glucosamine(anhydrous)N-Acetylmuramyl-tetrapeptide [periplasm] + H+ [periplasm] → N-Acetyl-D-glucosamine(anhydrous)N-Acetylmuramyl-tetrapeptide [cytosol] + H+ [cytosol]
   Genes: fig_511145_12_peg_450_b0433_VBIEscCol129921_0450_

24. N-Acetyl-D-glucosamine(anhydrous)N-Acetylmuramyl-tetrapeptide amidase
   N-Acetyl-D-glucosamine(anhydrous)N-Acetylmuramyl-tetrapeptide + H2O → L-alanine-D-glutamate-meso-2,6-diaminoheptanedioate-D-alanine + N-Acetyl-D-glucosamine(anhydrous)N-Acetylmuramic acid  (cytosol)
   Genes: fig_511145_12_peg_112_b0110_VBIEscCol129921_0112_ or fig_511145_12_peg_896_b0867_VBIEscCol129921_0896_

25. N-Acetyl-D-glucosamine(anhydrous)N-Acetylmuramyl-tetrapeptide L,D-carboxypeptidase
   N-Acetyl-D-glucosamine(anhydrous)N-Acetylmuramyl-tetrapeptide + H2O → D-Alanine + N-Acetyl-D-glucosamine(anhydrous)N-Acetylmuramyl-tripeptide  (cytosol)
   Genes: fig_511145_12_peg_1238_b1192_VBIEscCol129921_1238_

26. N-Acetyl-D-glucosamine(anhydrous)N-Acetylmuramyl-tetrapeptide beta -1,4-N-acetylglucosaminidase
   N-Acetyl-D-glucosamine(anhydrous)N-Acetylmuramyl-tetrapeptide + H2O → N-Acetyl-D-glucosamine + 1,6-anhydrous-N-Acetylmuramyl-tetrapeptide  (cytosol)
   Genes: fig_511145_12_peg_1151_b1107_VBIEscCol129921_1151_

27. Anhydrous-N-Acetylmuramyl-tetrapeptide amidase
   1,6-anhydrous-N-Acetylmuramyl-tetrapeptide + H2O → L-alanine-D-glutamate-meso-2,6-diaminoheptanedioate-D-alanine + 1,6-anhydrous-N-Acetylmuramate  (cytosol)
   Genes: fig_511145_12_peg_112_b0110_VBIEscCol129921_0112_ or fig_511145_12_peg_896_b0867_VBIEscCol129921_0896_

28. Anhydrous-N-Acetylmuramyl-tetrapeptide L,D-carboxypeptidase
   1,6-anhydrous-N-Acetylmuramyl-tetrapeptide + H2O → D-Alanine + 1,6-anhydrous-N-Acetylmuramyl-tripeptide  (cytosol)
   Genes: fig_511145_12_peg_1238_b1192_VBIEscCol129921_1238_

29. Murein D,D-endopeptidase (murein5px4p) (periplasm)
   H2O + Two disacharide linked murein units, pentapeptide crosslinked tetrapeptide (A2pm->D-ala) (middle of chain) → Two linked disacharide pentapeptide and tetrapeptide murein units (uncrosslinked, middle of chain)  (periplasm)
   Genes: fig_511145_12_peg_2215_b2134_VBIEscCol129921_2215_ or fig_511145_12_peg_2424_b2328_VBIEscCol129921_2424_ or fig_511145_12_peg_3275_b3182_VBIEscCol129921_3275_

30. Murein D,D-endopeptidase (murein4px4px4p) (periplasm)
   H2O + Three disacharide linked murein units (tetrapeptide crosslinked tetrapeptide (A2pm->D-ala) & tetrapeptide corsslinked tetrapeptide (A2pm->D-ala)) (middle of chain) → Three disacharide linked murein units (tetrapeptide crosslinked tetrapeptide (A2pm->D-ala), one uncrosslinked tetrapaptide) (middle of chain)  (periplasm)
   Genes: fig_511145_12_peg_2215_b2134_VBIEscCol129921_2215_ or fig_511145_12_peg_2424_b2328_VBIEscCol129921_2424_ or fig_511145_12_peg_3275_b3182_VBIEscCol129921_3275_

31. Murein lytic transglycosylase (murein4px4p4p) (periplasm)
   Three disacharide linked murein units (tetrapeptide crosslinked tetrapeptide (A2pm->D-ala), one uncrosslinked tetrapaptide) (middle of chain) → N-Acetyl-D-glucosamine(anhydrous)N-Acetylmuramyl-tetrapeptide + Two disacharide linked murein units, tetrapeptide corsslinked tetrapeptide (A2pm->D-ala) (middle of chain)  (periplasm)
   Genes: fig_511145_12_peg_1239_b1193_VBIEscCol129921_1239_ or fig_511145_12_peg_213_b0211_VBIEscCol129921_0213_ or fig_511145_12_peg_2660_b2558_VBIEscCol129921_2660_ or fig_511145_12_peg_2792_b2701_VBIEscCol129921_2792_ or fig_511145_12_peg_2914_b2813_VBIEscCol129921_2914_ or fig_511145_12_peg_3058_b2963_VBIEscCol129921_3058_ or fig_511145_12_peg_4541_b4392_VBIEscCol129921_4541_

32. Murein D,D-endopeptidase (murein4px4p) (periplasm)
   H2O + Two disacharide linked murein units, tetrapeptide corsslinked tetrapeptide (A2pm->D-ala) (middle of chain) → Two linked disacharide tetrapeptide murein units (uncrosslinked, middle of chain)  (periplasm)
   Genes: fig_511145_12_peg_2215_b2134_VBIEscCol129921_2215_ or fig_511145_12_peg_2424_b2328_VBIEscCol129921_2424_ or fig_511145_12_peg_3275_b3182_VBIEscCol129921_3275_

33. Murein lytic transglycosylase (murein4p4p) (periplasm)
   Two linked disacharide tetrapeptide murein units (uncrosslinked, middle of chain) → 2 N-Acetyl-D-glucosamine(anhydrous)N-Acetylmuramyl-tetrapeptide  (periplasm)
   Genes: fig_511145_12_peg_1239_b1193_VBIEscCol129921_1239_ or fig_511145_12_peg_213_b0211_VBIEscCol129921_0213_ or fig_511145_12_peg_2660_b2558_VBIEscCol129921_2660_ or fig_511145_12_peg_2792_b2701_VBIEscCol129921_2792_ or fig_511145_12_peg_2914_b2813_VBIEscCol129921_2914_ or fig_511145_12_peg_3058_b2963_VBIEscCol129921_3058_ or fig_511145_12_peg_4541_b4392_VBIEscCol129921_4541_

34. Murein L,D-endopeptidase (murein5px3p) (periplasm)
   H2O + Two disacharide linked murein units, pentapeptide corsslinked tripeptide (A2pm->A2pm) (middle of chain) → Two linked disacharide pentapeptide and tripeptide murein units (uncrosslinked, middle of chain)  (periplasm)
   Genes: fig_511145_12_peg_1561_b1494_VBIEscCol129921_1561_ or fig_511145_12_peg_1839_b1766_VBIEscCol129921_1839_ or fig_511145_12_peg_1935_b1856_VBIEscCol129921_1935_ or fig_511145_12_peg_2590_b2494_VBIEscCol129921_2590_ or fig_511145_12_peg_3733_b3613_VBIEscCol129921_3733_

35. Murein lytic transglycosylase (murein3p3p) (periplasm)
   Two linked disacharide tripeptide murein units (uncrosslinked, middle of chain) → 2 N-Acetyl-D-glucosamine(anhydrous)N-Acetylmuramyl-tripeptide  (periplasm)
   Genes: fig_511145_12_peg_1239_b1193_VBIEscCol129921_1239_ or fig_511145_12_peg_213_b0211_VBIEscCol129921_0213_ or fig_511145_12_peg_2660_b2558_VBIEscCol129921_2660_ or fig_511145_12_peg_2792_b2701_VBIEscCol129921_2792_ or fig_511145_12_peg_2914_b2813_VBIEscCol129921_2914_ or fig_511145_12_peg_3058_b2963_VBIEscCol129921_3058_ or fig_511145_12_peg_4541_b4392_VBIEscCol129921_4541_

Genes: fig_511145_12_peg_1294_b1244_VBIEscCol129921_1294_, fig_511145_12_peg_1295_b1245_VBIEscCol129921_1295_, fig_511145_12_peg_1296_b1246_VBIEscCol129921_1296_, fig_511145_12_peg_1297_b1247_VBIEscCol129921_1297_, fig_511145_12_peg_1387_b1329_VBIEscCol129921_1387_, fig_511145_12_peg_1238_b1192_VBIEscCol129921_1238_, fig_511145_12_peg_1293_b1243_VBIEscCol129921_1293_, fig_511145_12_peg_3114_b3020_VBIEscCol129921_3114_, fig_511145_12_peg_1165_b1119_VBIEscCol129921_1165_, fig_511145_12_peg_1168_b1122_VBIEscCol129921_1168_, fig_511145_12_peg_112_b0110_VBIEscCol129921_0112_, fig_511145_12_peg_896_b0867_VBIEscCol129921_0896_, fig_511145_12_peg_2530_b2435_VBIEscCol129921_2530_, fig_511145_12_peg_2915_b2817_VBIEscCol129921_2915_, fig_511145_12_peg_4300_b4169_VBIEscCol129921_4300_, fig_511145_12_peg_1151_b1107_VBIEscCol129921_1151_, fig_511145_12_peg_450_b0433_VBIEscCol129921_0450_, fig_511145_12_peg_1555_b1488_VBIEscCol129921_1555_, fig_511145_12_peg_1382_b1325_VBIEscCol129921_1382_, fig_511145_12_peg_1711_b1640_VBIEscCol129921_1711_, fig_511145_12_peg_1383_b1326_VBIEscCol129921_1383_, fig_511145_12_peg_239_b0237_VBIEscCol129921_0239_, fig_511145_12_peg_2215_b2134_VBIEscCol129921_2215_, fig_511145_12_peg_2424_b2328_VBIEscCol129921_2424_, fig_511145_12_peg_3275_b3182_VBIEscCol129921_3275_, fig_511145_12_peg_1561_b1494_VBIEscCol129921_1561_, fig_511145_12_peg_1839_b1766_VBIEscCol129921_1839_, fig_511145_12_peg_1935_b1856_VBIEscCol129921_1935_, fig_511145_12_peg_2590_b2494_VBIEscCol129921_2590_, fig_511145_12_peg_3733_b3613_VBIEscCol129921_3733_, fig_511145_12_peg_1239_b1193_VBIEscCol129921_1239_, fig_511145_12_peg_213_b0211_VBIEscCol129921_0213_, fig_511145_12_peg_2660_b2558_VBIEscCol129921_2660_, fig_511145_12_peg_2792_b2701_VBIEscCol129921_2792_, fig_511145_12_peg_2914_b2813_VBIEscCol129921_2914_, fig_511145_12_peg_3058_b2963_VBIEscCol129921_3058_, fig_511145_12_peg_4541_b4392_VBIEscCol129921_4541_, fig_511145_12_peg_4364_b4233_VBIEscCol129921_4364_

Subsystem: Murein Recycling